AGORA2 Eubacterium cellulosolvens LD2006: Nucleotide salvage pathway
Organism: Eubacterium cellulosolvens LD2006
4 reactions and 3 genes.

1. Adenine Phosphoribosyltransferase (ADPT), EC 2.4.2.7, 2.4.2.8
   Adenine + 5-Phospho-alpha-D-ribose 1-diphosphate -> AMP + Diphosphate  (cytosol)
   Genes: T358_RS0100140

2. Guanine Phosphoribosyltransferase (GUAPRT), EC 2.4.2.22, 2.4.2.7, 2.4.2.8
   Guanine + 5-Phospho-alpha-D-ribose 1-diphosphate -> GMP + Diphosphate  (cytosol)
   Genes: T358_RS0103825

3. Hypoxanthine Phosphoribosyltransferase (Hypoxanthine) (HXPRT), EC 2.4.2.8
   Hypoxanthine + 5-Phospho-alpha-D-ribose 1-diphosphate -> IMP + Diphosphate  (cytosol)
   Genes: T358_RS0103825

4. uracil phosphoribosyltransferase (UPPRT), EC 2.4.2.9
   5-Phospho-alpha-D-ribose 1-diphosphate + uracil -> Diphosphate + UMP  (cytosol)
   Genes: unknown gene and T358_RS0105175